Reactions with no subsystem in an organism or community that the file does not name (part 4 of 6)
Subsystem of Model Exported from COBRA Toolbox (Apolinario8/UC_projeto), a genome-scale metabolic model of an organism or community that the file does not name. It holds 573 reactions and 361 genes.

234. sulfite reductase (ferredoxin) (SULR(ferr))
   6 Reduced ferredoxin + 6 H+ + HSO3 => 6 Oxidized ferredoxin + 3 H2O + Hydrogen sulfide  (chloroplast)
   Genes: COBRAProtein698 [maker_Scaffold_261-augustus-gene-0.39]

235. L-serine hydro-lyase (lshlCv)
   H+ + Hydrogen sulfide + L-Serine => L-Cysteine + H2O  (chloroplast)
   Genes: COBRAProtein208 [maker_Scaffold_732-augustus-gene-0.46]

236. thiamine thiazole synthase (TTSh)
   Glycine + Hydrogen sulfide + Nicotinamide adenine dinucleotide => 3 H2O + ADP-5-ethyl-4-methylthiazole-2-carboxylate + Nicotinamide  (chloroplast)
   Genes: COBRAProtein804 [maker_Scaffold_5-augustus-gene-0.210]

237. 2-(2-carboxy-4-methylthiazol-5-yl)ethyl phosphate synthase (CMTEPSh)
   H2O + ADP-5-ethyl-4-methylthiazole-2-carboxylate => AMP + 2 H+ + 2-(2-Carboxy-4-methylthiazol-5-yl)ethyl phosphate  (chloroplast)

238. thiamine-phosphate diphosphorylase (TMPPP2h)
   2-Methyl-4-amino-5-hydroxymethylpyrimidine diphosphate + 2-(2-Carboxy-4-methylthiazol-5-yl)ethyl phosphate => CO2 + Diphosphate + Thiamin monophosphate  (chloroplast)
   Genes: COBRAProtein803 [genemark_Scaffold_907-abinit-gene-0.5]

239. thiamin phosphatase (THMPh)
   H2O + Thiamin monophosphate => Phosphate + Thiamin  (chloroplast)

240. thiaminase (TMNh)
   H2O + Thiamin => H+ + 4-Methyl-5-(2-hydroxyethyl)-thiazole + 4-Amino-5-hydroxymethyl-2-methylpyrimidine  (chloroplast)
   Genes: COBRAProtein806 [maker_Scaffold_643-augustus-gene-0.68]

241. hydroxymethylpyrimidine kinase (ATP) (HMPK1h)
   ATP + 4-Amino-5-hydroxymethyl-2-methylpyrimidine => ADP + H+ + 4-Amino-2-methyl-5-phosphomethylpyrimidine  (chloroplast)
   Genes: COBRAProtein803 [genemark_Scaffold_907-abinit-gene-0.5]

242. phosphomethylpyrimidine kinase (PMPKh)
   ATP + 4-Amino-2-methyl-5-phosphomethylpyrimidine => ADP + 2-Methyl-4-amino-5-hydroxymethylpyrimidine diphosphate  (chloroplast)
   Genes: COBRAProtein803 [genemark_Scaffold_907-abinit-gene-0.5]

243. thiamine-phosphate diphosphorylase (4-Methyl-5-(2-phosphoethyl)thiazole using) (TMPPPh)
   2-Methyl-4-amino-5-hydroxymethylpyrimidine diphosphate + 4-Methyl-5-(2-phosphoethyl)-thiazole => Diphosphate + Thiamin monophosphate  (chloroplast)
   Genes: COBRAProtein803 [genemark_Scaffold_907-abinit-gene-0.5]

244. hydroxyethylthiazole kinase (HETZKh)
   ATP + 4-Methyl-5-(2-hydroxyethyl)-thiazole => ADP + H+ + 4-Methyl-5-(2-phosphoethyl)-thiazole  (chloroplast)
   Genes: COBRAProtein807 [augustus_masked_Scaffold_369-abinit-gene-0.5]

245. cysteine---tRNA ligase (CYSTL)
   ATP + L-Cysteine + tRNA(Cys) => AMP + L-Cysteinyl-tRNA(Cys) + Diphosphate  (cytoplasm)
   Genes: COBRAProtein220 [maker_Scaffold_25-augustus-gene-0.62] or COBRAProtein219 [genemark_Scaffold_54-abinit-gene-0.48]

246. Acetyl-CoA:acetyl-CoA C-acetyltransferase (ACACT1)
   Acetoacetyl-CoA + Coenzyme A <=> 2 Acetyl-CoA  (glyoxysome)
   Genes: COBRAProtein249 [genemark_Scaffold_467-abinit-gene-0.7]

247. Octanoyl-CoA:acetyl-CoA C-acyltransferase (ACACT4)
   3-Oxodecanoyl-CoA + Coenzyme A <=> Acetyl-CoA + Octanoyl-CoA (n-C8:0CoA)  (glyoxysome)
   Genes: COBRAProtein246 [maker_Scaffold_53-snap-gene-0.110]

248. Decanoyl-CoA:acetyl-CoA C-acyltransferase (ACACT5)
   3-Oxododecanoyl-CoA + Coenzyme A <=> Acetyl-CoA + Decanoyl-CoA (n-C10:0CoA)  (glyoxysome)
   Genes: COBRAProtein246 [maker_Scaffold_53-snap-gene-0.110]

249. Lauroyl-CoA:acetyl-CoA C-acyltransferase (ACACT6)
   3-Oxotetradecanoyl-CoA + Coenzyme A <=> Acetyl-CoA + Dodecanoyl-CoA (n-C12:0CoA)  (glyoxysome)
   Genes: COBRAProtein246 [maker_Scaffold_53-snap-gene-0.110]

250. myristoyl-CoA:acetylCoA C-myristoyltransferase (ACACT7)
   3-Oxohexadecanoyl-CoA + Coenzyme A <=> Acetyl-CoA + Tetradecanoyl-CoA (n-C14:0CoA)  (glyoxysome)
   Genes: COBRAProtein246 [maker_Scaffold_53-snap-gene-0.110]

251. malate synthase, glyoxysomal (MALSx)
   Acetyl-CoA + Glyoxylate + H2O => Coenzyme A + H+ + L-Malate  (glyoxysome)

252. malate dehydrogenase (NAD) (MDHx)
   H+ + Nicotinamide adenine dinucleotide - reduced + Oxaloacetate <=> L-Malate + Nicotinamide adenine dinucleotide  (glyoxysome)
   Genes: COBRAProtein745 [maker_Scaffold_33-augustus-gene-0.119]

253. citrate synthase, glyoxysomal (CSx)
   Acetyl-CoA + H2O + Oxaloacetate => Citrate + Coenzyme A + H+  (glyoxysome)
   Genes: COBRAProtein740 [maker_Scaffold_496-augustus-gene-0.54]

254. Linoleic acid:CoA ligase (AMP-forming) (LNLCCOAL)
   ATP + Coenzyme A + linoleic acid (all cis C18:2) n-6 => AMP + linoleic coenzyme A + Diphosphate  (cytoplasm)
   Genes: COBRAProtein254 [augustus_masked_Scaffold_1561-abinit-gene-0.1] or COBRAProtein255 [maker_Scaffold_1111-augustus-gene-0.38] or COBRAProtein256 [maker_Scaffold_255-augustus-gene-0.122]

255. Linoleoyl-CoA, hydrogen-donor:oxygen oxidoreductase (LNLCCOAOR)
   H+ + linoleic coenzyme A + Nicotinamide adenine dinucleotide - reduced + O2 => 2 H2O + gamma-linolenoyl-CoA + Nicotinamide adenine dinucleotide  (cytoplasm)
   Genes: COBRAProtein153 [maker_Scaffold_1346-augustus-gene-0.80] or COBRAProtein154 [maker_Scaffold_978-augustus-gene-0.11]

256. alpha-Linolenic acid:CoA ligase (AMP-forming) (LNLNCACOAL)
   ATP + Coenzyme A + alpha-Linolenic acid, C18:3, n-3 => AMP + alpha-Linolenoyl-CoA + Diphosphate  (cytoplasm)
   Genes: COBRAProtein254 [augustus_masked_Scaffold_1561-abinit-gene-0.1] or COBRAProtein255 [maker_Scaffold_1111-augustus-gene-0.38] or COBRAProtein256 [maker_Scaffold_255-augustus-gene-0.122]

257. gamma-Linolenic acid:CoA ligase (AMP-forming) (LNLNCGCOAL)
   ATP + Coenzyme A + gamma-linolenic acid => AMP + gamma-linolenoyl-CoA + Diphosphate  (cytoplasm)
   Genes: COBRAProtein254 [augustus_masked_Scaffold_1561-abinit-gene-0.1] or COBRAProtein255 [maker_Scaffold_1111-augustus-gene-0.38] or COBRAProtein256 [maker_Scaffold_255-augustus-gene-0.122]

258. 2-Amino-4-hydroxy-6-(D-erythro-1,2,3-trihydroxypropyl)-7,8-dihydropteridine glycolaldehyde-lyase (DHNPAr)
   2-Amino-4-hydroxy-6-(D-erythro-1,2,3-trihydroxypropyl)-7,8-dihydropteridine <=> 2-Amino-4-hydroxy-6-hydroxymethyl-7,8-dihydropteridine + Glycolaldehyde  (cytoplasm)
   Genes: COBRAProtein263 [maker_Scaffold_1351-augustus-gene-0.52]

259. ATP:D-mannose 6-phosphotransferase (AM6PT)
   ATP + D-Mannose => ADP + H+ + D-Mannose 6-phosphate  (cytoplasm)
   Genes: COBRAProtein271 [maker_Scaffold_772-augustus-gene-0.100]

260. D-Mannose 6-phosphate 1,6-phosphomutase (MPPM)
   D-Mannose 6-phosphate <=> D-mannose 1-phosphate  (cytoplasm)
   Genes: COBRAProtein277 [genemark_Scaffold_198-abinit-gene-0.37]

261. GTP:alpha-D-mannose-1-phosphate guanylyltransferase (GAMPG)
   GTP + H+ + D-mannose 1-phosphate => GDP-D-mannose + Diphosphate  (cytoplasm)
   Genes: COBRAProtein275 [genemark_Scaffold_1008-abinit-gene-0.11]

262. GDP-D-mannose 3, 5-epimerase (gdpme)
   GDP-D-mannose <=> gdpgal-L  (cytoplasm)
   Genes: COBRAProtein797 [genemark_Scaffold_2617-abinit-gene-0.1]

263. GDP-L-galactose phosphorylase (gdpgpCv)
   Phosphate + gdpgal-L <=> GDP + H+ + gal1p-L  (cytoplasm)
   Genes: COBRAProtein796 [maker_Scaffold_459-augustus-gene-0.181]

264. L-galactose 1-phosphate phosphatase (g1ppCv)
   H2O + gal1p-L <=> Phosphate + gal-L  (cytoplasm)
   Genes: COBRAProtein420 [maker_Scaffold_240-augustus-gene-0.238]

265. L-galactose dehydrogenase (galdhCv)
   Nicotinamide adenine dinucleotide + gal-L <=> H+ + Nicotinamide adenine dinucleotide - reduced + gal14l-L  (cytoplasm)
   Genes: COBRAProtein84 [maker_Scaffold_944-augustus-gene-0.60]

266. L-galactono-1,4-lactone dehydrogenase (gal14ldhCv)
   gal14l-L + 2 Ferricytochrome c C42H52FeN8O6S2 <=> 3 H+ + ascb-L + 2 Ferrocytochrome c C42H53FeN8O6S2  (cytoplasm)
   Genes: COBRAProtein795 [maker_Scaffold_1023-augustus-gene-0.39]

267. glutathione-disulfide reductase (NADP) (GDR(nadp))
   Oxidized glutathione + H+ + Nicotinamide adenine dinucleotide phosphate - reduced => 2 Reduced glutathione + Nicotinamide adenine dinucleotide phosphate  (cytoplasm)
   Genes: COBRAProtein288 [maker_Scaffold_371-augustus-gene-0.139]

268. (R)-Lactaldehyde:NAD+ oxidoreductase (glutathione-formylating) (LALDD1)
   Reduced glutathione + (R)-Lactaldehyde + Nicotinamide adenine dinucleotide => H+ + (R)-S-Lactoylglutathione + Nicotinamide adenine dinucleotide - reduced  (cytoplasm)
   Genes: COBRAProtein683 [genemark_Scaffold_2249-abinit-gene-0.9]

269. glutathione-disulfide reductase (NADP), chloroplast (GDR(nadp)h)
   Oxidized glutathione + H+ + Nicotinamide adenine dinucleotide phosphate - reduced => 2 Reduced glutathione + Nicotinamide adenine dinucleotide phosphate  (chloroplast)
   Genes: COBRAProtein288 [maker_Scaffold_371-augustus-gene-0.139]

270. glutathione-disulfide reductase (NADP), mitochondria (GDR(nadp)m)
   Oxidized glutathione + H+ + Nicotinamide adenine dinucleotide phosphate - reduced => 2 Reduced glutathione + Nicotinamide adenine dinucleotide phosphate  (mitochondrion)
   Genes: COBRAProtein288 [maker_Scaffold_371-augustus-gene-0.139]

271. long-chain acyl-CoA synthetase (18:1(9Z)) (FACOAL181)
   ATP + Coenzyme A + octadecenoate (18:1(9Z)) => AMP + (9Z)-octadecenoyl-coa + Diphosphate  (cytoplasm)
   Genes: COBRAProtein247 [genemark_Scaffold_2156-abinit-gene-0.5] or COBRAProtein255 [maker_Scaffold_1111-augustus-gene-0.38] or COBRAProtein254 [augustus_masked_Scaffold_1561-abinit-gene-0.1] or COBRAProtein256 [maker_Scaffold_255-augustus-gene-0.122]

272. glycine---tRNA ligase (GLYTL)
   ATP + Glycine + tRNA(Gly) => AMP + Glycyl-tRNA(Gly) + Diphosphate  (cytoplasm)
   Genes: COBRAProtein353 [genemark_Scaffold_1359-abinit-gene-0.9]

273. serine---tRNA ligase (SERTL)
   ATP + L-Serine + tRNA(Ser) => AMP + Diphosphate + L-Seryl-tRNA(Ser)  (cytoplasm)
   Genes: COBRAProtein359 [maker_Scaffold_792-snap-gene-0.34] or COBRAProtein358 [maker_Scaffold_238-augustus-gene-0.41]

274. threonine---tRNA ligase (THRTL)
   ATP + L-Threonine + tRNA(Thr) => AMP + Diphosphate + L-Threonyl-tRNA(Thr)  (cytoplasm)
   Genes: COBRAProtein362 [maker_Scaffold_1295-snap-gene-0.7] or COBRAProtein363 [maker_Scaffold_568-snap-gene-0.95]

275. threonine---tRNA ligase, mitochondria (THRTLm)
   ATP + L-Threonine + tRNA(Thr) => AMP + H+ + Diphosphate + L-Threonyl-tRNA(Thr)  (mitochondrion)
   Genes: COBRAProtein363 [maker_Scaffold_568-snap-gene-0.95]

276. glyceraldehyde-3-phosphate dehydrogenase (phosphorylating) (GAPDHi)
   3-Phospho-D-glyceroyl phosphate + H+ + Nicotinamide adenine dinucleotide - reduced => D-glyceraldehyde 3-phosphate + Nicotinamide adenine dinucleotide + Phosphate  (cytoplasm)
   Genes: COBRAProtein174 [genemark_Scaffold_1605-abinit-gene-0.9] or COBRAProtein175 [maker_Scaffold_1250-snap-gene-0.71] or COBRAProtein369 [maker_Scaffold_5-augustus-gene-0.183]

277. ATP citrate synthase (ATPCS)
   ATP + Citrate + Coenzyme A => Acetyl-CoA + ADP + Oxaloacetate + Phosphate  (cytoplasm)
   Genes: COBRAProtein393 [genemark_Scaffold_129-abinit-gene-0.9] and COBRAProtein394 [maker_Scaffold_609-augustus-gene-0.69]

278. Formyltetrahydrofolate deformylase (FTHDF)
   10-Formyltetrahydrofolate + H2O => Formate + H+ + 5,6,7,8-Tetrahydrofolate  (cytoplasm)
   Genes: COBRAProtein396 [augustus_masked_Scaffold_1111-abinit-gene-0.3]

279. Formate dehydrogenase (fdhCv)
   Formate + Nicotinamide adenine dinucleotide <=> CO2 + Nicotinamide adenine dinucleotide - reduced  (cytoplasm)
   Genes: COBRAProtein356 [maker_Scaffold_469-augustus-gene-0.44]

280. (S)-2-hydroxy-acid oxidase (HDAO10x)
   Glycolate + O2 => Glyoxylate + Hydrogen peroxide  (glyoxysome)
   Genes: COBRAProtein398 [genemark_Scaffold_1773-abinit-gene-0.7]

281. alanine---glyoxylate aminotransferase, glyoxysome (AGATx)
   L-Alanine + Glyoxylate => Glycine + Pyruvate  (glyoxysome)
   Genes: COBRAProtein72 [maker_Scaffold_649-augustus-gene-0.56]

282. glycine:oxygen oxidoreductase, D-amino-acid oxidase (gorCv)
   Glycine + H2O + O2 => Glyoxylate + Hydrogen peroxide + Ammonium  (glyoxysome)
   Genes: COBRAProtein69 [maker_Scaffold_1512-augustus-gene-0.87]

283. aldehyde dehydrogenase (NAD+), Imidazole-4-acetate forming (ALDH(im4ac))
   H2O + Imidazole-4-acetaldehyde + Nicotinamide adenine dinucleotide => 2 H+ + Imidazole-4-acetate + Nicotinamide adenine dinucleotide - reduced  (cytoplasm)
   Genes: COBRAProtein105 [genemark_Scaffold_1312-abinit-gene-0.9] or COBRAProtein106 [maker_Scaffold_609-augustus-gene-0.65]

284. histidine---tRNA ligase (HISTL)
   ATP + L-Histidine + tRNA(His) => AMP + L-Histidyl-tRNA(His) + Diphosphate  (cytoplasm)
   Genes: COBRAProtein410 [maker_Scaffold_688-augustus-gene-0.101]

285. D-myo-Inositol 1,3,4,5-tetrakisphosphate 5-phosphohydrolase (ITKPH)
   H2O + 1D-myo-Inositol 1,3,4,5-tetrakisphosphate => 1D-myo-Inositol 1,3,4-trisphosphate + Phosphate  (cytoplasm)
   Genes: COBRAProtein418 [genemark_Scaffold_1794-abinit-gene-0.2] or COBRAProtein419 [maker_Scaffold_2665-augustus-gene-0.24]

286. ATP:1D-myo-inositol-1,3,4-trisphosphate 6-phosphotransferase (AMI3TP)
   ATP + 1D-myo-Inositol 1,3,4-trisphosphate => ADP + H+ + 1D-myo-Inositol 1,3,4,6-tetrakisphosphate  (cytoplasm)
   Genes: COBRAProtein416 [genemark_Scaffold_1014-abinit-gene-0.15]

287. D-myo-Inositol 1,3,4-trisphosphate 1-phosphohydrolase (ITPH)
   H2O + 1D-myo-Inositol 1,3,4-trisphosphate => 1D-myo-Inositol 3,4-bisphosphate + Phosphate  (cytoplasm)
   Genes: COBRAProtein420 [maker_Scaffold_240-augustus-gene-0.238]

288. D-myo-Inositol-3,4-bisphosphate 4-phosphohydrolase (IBPH)
   H2O + 1D-myo-Inositol 3,4-bisphosphate => 1D-myo-Inositol 3-phosphate + Phosphate  (cytoplasm)

289. D-myo-Inositol-1,4,5-trisphosphate 5-phosphohydrolase (MITP)
   H2O + 1D-myo-Inositol 1,4,5-trisphosphate => 1D-myo-Inositol 1,4-bisphosphate + Phosphate  (cytoplasm)

290. D-myo-Inositol-1,4-bisphosphate 1-phosphohydrolase (MIBP)
   H2O + 1D-myo-Inositol 1,4-bisphosphate => 1D-myo-Inositol 4-phosphate + Phosphate  (cytoplasm)
   Genes: COBRAProtein420 [maker_Scaffold_240-augustus-gene-0.238]

291. methylmalonate-semialdehyde dehydrogenase (acylating) (MMSD)
   Coenzyme A + Malonate semialdehyde + Nicotinamide adenine dinucleotide => Acetyl-CoA + CO2 + Nicotinamide adenine dinucleotide - reduced  (mitochondrion)
   Genes: COBRAProtein105 [genemark_Scaffold_1312-abinit-gene-0.9]

292. homocitrate synthase (hcsCv)
   Acetyl-CoA + H2O + 2-Oxoglutarate => Coenzyme A + H+ + hmcit-L  (mitochondrion)

293. (R)-2-hydroxybutane-1,2,4-tricarboxylate hydro-lyase (2hblCv)
   hmcit-L <=> H2O + hcaco  (mitochondrion)
   Genes: COBRAProtein760 [maker_Scaffold_571-snap-gene-0.88]

294. Homoisocitrate hydro-lyase (hihlCv)
   H2O + hcaco <=> hisocit  (mitochondrion)
   Genes: COBRAProtein760 [maker_Scaffold_571-snap-gene-0.88]

295. homoisocitrate:NAD+ oxidoreductase (decarboxylating) (hiordCv)
   Nicotinamide adenine dinucleotide + hisocit => CO2 + Nicotinamide adenine dinucleotide - reduced + 2oxad  (mitochondrion)
   Genes: COBRAProtein741 [maker_Scaffold_395-augustus-gene-0.52]

296. diaminopimelate epimerase (DAPEP)
   LL-2,6-Diaminoheptanedioate <=> meso-2,6-Diaminoheptanedioate  (cytoplasm)
   Genes: COBRAProtein427 [maker_Scaffold_1307-augustus-gene-0.9]

297. lysine---tRNA ligase (LYSTL)
   ATP + L-Lysine + tRNA(Lys) => AMP + H+ + L-Lysine-tRNA (Lys) + Diphosphate  (mitochondrion)

298. methylamine:oxygen oxidoreductase (deaminating) (copper-containing) (MMAOR)
   H2O + Methylamine + O2 <=> Formaldehyde + Hydrogen peroxide + Ammonium  (cytoplasm)
   Genes: COBRAProtein109 [maker_Scaffold_243-augustus-gene-0.221]

299. acireductone synthase, phosphate forming (ACRSP)
   2-Hydroxy-3-keto-5-methylthiopentenyl-1-phosphate + H2O => 1,2-Dihydroxy-5-(methylthio)pent-1-en-3-one + Phosphate  (cytoplasm)
   Genes: COBRAProtein367 [maker_Scaffold_127-snap-gene-0.84]

300. acireductone dioxygenase, CO forming (ACDO(co))
   1,2-Dihydroxy-5-(methylthio)pent-1-en-3-one + O2 => 3-(Methylthio)propionic acid + Carbon monoxide + Formate + H+  (cytoplasm)
   Genes: COBRAProtein430 [maker_Scaffold_1114-augustus-gene-0.43]

301. S-methyl-5-thioribose kinase (M5TRK)
   5-Methylthio-D-ribose + ATP => 5-Methylthio-5-deoxy-D-ribose 1-phosphate + ADP + H+  (cytoplasm)
   Genes: COBRAProtein434 [genemark_Scaffold_875-abinit-gene-0.66]

302. ATP:NAD+ 2'-phosphotransferase (AN2PT)
   ATP + Nicotinamide adenine dinucleotide => ADP + H+ + Nicotinamide adenine dinucleotide phosphate  (cytoplasm)
   Genes: COBRAProtein471 [genemark_Scaffold_273-abinit-gene-0.31] or COBRAProtein472 [maker_Scaffold_176-augustus-gene-0.183] or COBRAProtein470 [genemark_Scaffold_1821-abinit-gene-0.8]

303. NADP+ 2'-phosphohydrolase (N2PH)
   Nicotinamide adenine dinucleotide + Phosphate => H2O + Nicotinamide adenine dinucleotide phosphate  (cytoplasm)

304. nicotinamide amidohydrolase (NAAH)
   H2O + Nicotinamide => Nicotinate + Ammonium  (cytoplasm)
   Genes: COBRAProtein476 [maker_Scaffold_89-augustus-gene-1.274]

305. nicotinamide ribonucleotide phosphohydrolase (NARP)
   H2O + NMN => Phosphate + N-Ribosylnicotinamide  (cytoplasm)
   Genes: COBRAProtein478 [augustus_masked_Scaffold_602-abinit-gene-0.2] or COBRAProtein479 [genemark_Scaffold_1268-abinit-gene-0.5] or COBRAProtein480 [maker_Scaffold_53-augustus-gene-0.100]

306. acetamidase (AMID)
   acetamide + H2O => Acetate + H+ + Ammonium  (cytoplasm)
   Genes: COBRAProtein482 [genemark_Scaffold_528-abinit-gene-0.9] or COBRAProtein483 [genemark_Scaffold_888-abinit-gene-0.36] or COBRAProtein484 [genemark_Scaffold_89-abinit-gene-1.79]

307. 10-formyltetrahydrofolate:NADP+ oxidoreductase (FTHFO)
   10-Formyltetrahydrofolate + H2O + Nicotinamide adenine dinucleotide phosphate => CO2 + H+ + Nicotinamide adenine dinucleotide phosphate - reduced + 5,6,7,8-Tetrahydrofolate  (cytoplasm)
   Genes: COBRAProtein105 [genemark_Scaffold_1312-abinit-gene-0.9] or COBRAProtein106 [maker_Scaffold_609-augustus-gene-0.65]

308. ATP:dephospho-CoA 3'-phosphotransferase (ADCPT)
   ATP + Dephospho-CoA => ADP + Coenzyme A + H+  (cytoplasm)
   Genes: COBRAProtein527 [genemark_Scaffold_1163-abinit-gene-0.18]

309. ATP:pantothenate 4'-phosphotransferase (APPT)
   ATP + (R)-Pantothenate => D-4'-Phosphopantothenate + ADP + H+  (cytoplasm)
   Genes: COBRAProtein528 [maker_Scaffold_352-augustus-gene-0.100] or COBRAProtein529 [maker_Scaffold_45-snap-gene-0.20]

310. 4'-Phosphopantothenate:L-cysteine ligase (PPCL)
   D-4'-Phosphopantothenate + ATP + L-Cysteine => N-((R)-4-Phosphopantothenoyl)-L-cysteine + AMP + H+ + Diphosphate  (cytoplasm)
   Genes: COBRAProtein259 [augustus_masked_Scaffold_1048-abinit-gene-0.1]

311. Pantoate:NADP+ 2-oxidoreductase, mitochondria (PNORm)
   Nicotinamide adenine dinucleotide phosphate + (R)-Pantoate <=> 2-Dehydropantoate + H+ + Nicotinamide adenine dinucleotide phosphate - reduced  (mitochondrion)

312. phosphogluconate dehydrogenase (PGDH)
   6-Phospho-D-gluconate + Nicotinamide adenine dinucleotide phosphate => CO2 + Nicotinamide adenine dinucleotide phosphate - reduced + D-Ribulose 5-phosphate  (cytoplasm)
   Genes: COBRAProtein539 [augustus_masked_Scaffold_38-abinit-gene-0.2]

313. Anthranilate synthase, ammonia (ATNS(nh4))
   chorismate + Ammonium => Anthranilate + H+ + H2O + Pyruvate  (chloroplast)
   Genes: COBRAProtein547 [genemark_Scaffold_552-abinit-gene-0.17]

314. malate dehydrogenase (oxaloacetate decarboxylating) (NADP+) (MDHC(nadp)hr)
   L-Malate + Nicotinamide adenine dinucleotide phosphate <=> CO2 + Nicotinamide adenine dinucleotide phosphate - reduced + Pyruvate  (chloroplast)
   Genes: COBRAProtein187 [augustus_masked_Scaffold_421-abinit-gene-0.2] or COBRAProtein188 [maker_Scaffold_1352-snap-gene-0.52] or COBRAProtein189 [maker_Scaffold_2411-augustus-gene-0.14] or COBRAProtein190 [maker_Scaffold_352-augustus-gene-0.86]

315. L-glutamine:pyruvate aminotransferase (gpamiCv)
   L-Glutamine + Pyruvate <=> 2oglutm + ala-L  (chloroplast)
   Genes: COBRAProtein777 [genemark_Scaffold_44-abinit-gene-0.28]

316. 2-oxoglutaramate amidohydrolase (2ogtmhCv)
   H2O + 2oglutm => Ammonium + 2-Oxoglutarate  (chloroplast)
   Genes: COBRAProtein113 [maker_Scaffold_1288-snap-gene-0.24]

317. 8-amino-7-oxononanoate synthase (pimeloyl-ACP using) (AOXSh)
   ala-L + Pimeloyl-[acyl-carrier protein] => acyl carrier protein + CO2 + 8-Amino-7-oxononanoate  (chloroplast)
   Genes: COBRAProtein809 [genemark_Scaffold_76-abinit-gene-0.46] or COBRAProtein348 [maker_Scaffold_649-snap-gene-0.62]

318. adenosylmethionine-8-amino-7-oxononanoate transaminase (AMAOTh)
   S-Adenosyl-L-methionine + 8-Amino-7-oxononanoate => S-Adenosyl-4-methylthio-2-oxobutanoate + 7,8-Diaminononanoate  (chloroplast)
   Genes: COBRAProtein810 [genemark_Scaffold_76-abinit-gene-0.48]

319. dethiobiotin synthase (DBTSh)
   ATP + CO2 + 7,8-Diaminononanoate => ADP + 3 H+ + Phosphate + Dethiobiotin  (chloroplast)
   Genes: COBRAProtein810 [genemark_Scaffold_76-abinit-gene-0.48]

320. Biotin synthase (BTS4h)
   S-Adenosyl-L-methionine + Dethiobiotin + Sulfur => H+ + L-Methionine + 5-Deoxyadenosine + Biotin  (chloroplast)
   Genes: COBRAProtein747 [GL433843.1.181]

321. biotin-[acetyl-CoA-carboxylase] ligase (BACCLh)
   ATP + Biotin => Diphosphate + Biotinyl-5-AMP  (chloroplast)
   Genes: COBRAProtein812 [maker_Scaffold_95-snap-gene-0.67] and COBRAProtein811 [maker_Scaffold_752-augustus-gene-0.16]

322. holocarboxylase synthestase (biotin protein ligase) (BTNPLh)
   Biotinyl-5-AMP + Apocarboxlase => AMP + Holo-[carboxylase] + 2 H+  (chloroplast)
   Genes: COBRAProtein812 [maker_Scaffold_95-snap-gene-0.67] and COBRAProtein811 [maker_Scaffold_752-augustus-gene-0.16]

323. Prephenate dehydratase (PPDH)
   H+ + Prephenate => CO2 + H2O + Phenylpyruvate  (cytoplasm)

324. Prephenate:NAD+ oxidoreductase(decarboxylating) (PPOR)
   Nicotinamide adenine dinucleotide + Prephenate => 3-(4-Hydroxyphenyl)pyruvate + CO2 + Nicotinamide adenine dinucleotide - reduced  (chloroplast)

325. tryptophan---tRNA ligase (TRPTL)
   ATP + tRNA(Trp) + L-Tryptophan => AMP + Diphosphate + L-Tryptophanyl-tRNA(Trp)  (cytoplasm)
   Genes: COBRAProtein556 [maker_Scaffold_596-augustus-gene-0.37]

326. tyrosine---tRNA ligase (TYRTL)
   ATP + tRNA(Tyr) + L-Tyrosine => AMP + Diphosphate + L-Tyrosyl-tRNA(Tyr)  (cytoplasm)
   Genes: COBRAProtein556 [maker_Scaffold_596-augustus-gene-0.37]

327. arginine decarboxylase, mitochondrial (ARDC)
   L-Arginine + H+ => Agmatine + CO2  (mitochondrion)
   Genes: COBRAProtein285 [maker_Scaffold_698-snap-gene-0.29]

328. 3-hydroxyisobutyryl-CoA hydrolase (HICH)
   3-Hydroxypropionyl-CoA + H2O => 3-Hydroxypropanoate + Coenzyme A + H+  (cytoplasm)
   Genes: COBRAProtein623 [maker_Scaffold_143-augustus-gene-0.221]

329. 3-Hydroxypropionyl-CoA hydro-lyase, mitochondria (HPHLm)
   3-Hydroxypropionyl-CoA <=> H2O + Propenoyl-CoA  (mitochondrion)
   Genes: COBRAProtein163 [maker_Scaffold_23-augustus-gene-0.68] or COBRAProtein161 [maker_Scaffold_1108-snap-gene-0.33] or COBRAProtein162 [maker_Scaffold_90-augustus-gene-0.15] or COBRAProtein164 [maker_Scaffold_805-augustus-gene-0.120]

330. Propanoate:CoA ligase (AMP-forming), cytosol (PPACOAL)
   ATP + Coenzyme A + Propionate (n-C3:0) => AMP + Propanoyl-CoA + Diphosphate  (cytoplasm)
   Genes: COBRAProtein407 [maker_Scaffold_119-augustus-gene-0.91]

331. N6-(1,2-dicarboxyethyl)AMP AMP-lyase (fumarate-forming) (AAL(fum))
   N6-(1,2-Dicarboxyethyl)-AMP => AMP + Fumarate  (cytoplasm)
   Genes: COBRAProtein100 [maker_Scaffold_690-augustus-gene-0.44]

332. adenylate cyclase (ADEC)
   ATP => cAMP + Diphosphate  (cytoplasm)

333. adenosine 3',5'-phosphate 5'-nucleotidohydrolase (APN)
   cAMP + H2O => AMP + H+  (cytoplasm)
   Genes: COBRAProtein633 [maker_Scaffold_123-augustus-gene-0.216]

334. adenosine kinase, mitochondria (ADNKm)
   Adenosine + ATP => ADP + AMP + H+  (mitochondrion)
   Genes: COBRAProtein625 [maker_Scaffold_85-augustus-gene-0.54]

335. ADP-apyrase (ADPA)
   ADP + H2O => AMP + H+ + Phosphate  (cytoplasm)
   Genes: COBRAProtein626 [genemark_Scaffold_651-abinit-gene-0.33]

336. AMP-5'-nucleotidase (AMP5N)
   AMP + H2O => Adenosine + Phosphate  (cytoplasm)
   Genes: COBRAProtein632 [maker_Scaffold_336-augustus-gene-0.62] or COBRAProtein631 [maker_Scaffold_1250-snap-gene-0.72]

337. AMP deaminase (AMPD)
   AMP + H+ + H2O => IMP + Ammonium  (cytoplasm)
   Genes: COBRAProtein624 [maker_Scaffold_1254-snap-gene-0.51]

338. ADP-ribose diphosphatase (ARDP)
   ADPribose + H2O => AMP + 2 H+ + alpha-D-Ribose 5-phosphate  (cytoplasm)
   Genes: COBRAProtein634 [maker_Scaffold_111-augustus-gene-0.47]

339. ribose-phosphate diphosphokinase (R5PDP)
   ATP + alpha-D-Ribose 5-phosphate => AMP + H+ + 5-Phospho-alpha-D-ribose 1-diphosphate  (cytoplasm)
   Genes: COBRAProtein541 [genemark_Scaffold_593-abinit-gene-0.22] or COBRAProtein540 [genemark_Scaffold_565-abinit-gene-0.15]

340. allantoate amidinohydrolase (decarboxylating) (ATAH(co2))
   Allantoate + H+ + H2O => CO2 + Ammonium + Ureidoglycine  (mitochondrion)
   Genes: COBRAProtein635 [maker_Scaffold_311-snap-gene-0.79]

341. ATP:AMP phosphotransferase (ATAM)
   AMP + ATP => 2 ADP  (cytoplasm)
   Genes: COBRAProtein636 [genemark_Scaffold_822-abinit-gene-0.6]

342. ATP:AMP phosphotransferase, mitochondria (ATAMm)
   AMP + ATP => 2 ADP  (mitochondrion)
   Genes: COBRAProtein636 [genemark_Scaffold_822-abinit-gene-0.6]

343. ATP:dAMP phosphotransferase (ATDAM)
   ATP + dAMP => ADP + dADP  (cytoplasm)
   Genes: COBRAProtein636 [genemark_Scaffold_822-abinit-gene-0.6]

344. ATP:GDP phosphotransferase (ATGD)
   ATP + GDP => ADP + GTP  (cytoplasm)
   Genes: COBRAProtein638 [maker_Scaffold_431-augustus-gene-0.25]

345. ATP:IDP phosphotransferase, mitochondria (ATIDm)
   ATP + IDP => ADP + ITP  (mitochondrion)
   Genes: COBRAProtein638 [maker_Scaffold_431-augustus-gene-0.25]

346. ATP phosphohydrolase (ATPPH)
   ATP + H2O => ADP + H+ + Phosphate  (cytoplasm)
   Genes: COBRAProtein640 [maker_Scaffold_755-augustus-gene-0.60] or COBRAProtein641 [maker_Scaffold_900-augustus-gene-0.32] or COBRAProtein626 [genemark_Scaffold_651-abinit-gene-0.33]

347. 2'-Deoxyadenosine 5'-monophosphate phosphohydrolase (DAMPH)
   dAMP + H2O <=> Deoxyadenosine + Phosphate  (cytoplasm)
   Genes: COBRAProtein632 [maker_Scaffold_336-augustus-gene-0.62] or COBRAProtein631 [maker_Scaffold_1250-snap-gene-0.72]

348. adenosine deaminase (ADEDA)
   Deoxyadenosine + H+ + H2O => Deoxyinosine + Ammonium  (cytoplasm)
   Genes: COBRAProtein624 [maker_Scaffold_1254-snap-gene-0.51]

349. guanosine-3',5'-bis(diphosphate) 3'-diphosphatase (GBDP)
   H2O + Guanosine 3',5'-bis(diphosphate) <=> GDP + Diphosphate  (cytoplasm)
   Genes: COBRAProtein649 [maker_Scaffold_84-snap-gene-0.113] or COBRAProtein648 [maker_Scaffold_84-augustus-gene-0.105]

350. GDP-apyrase (GDPA)
   GDP + H2O => GMP + H+ + Phosphate  (cytoplasm)
   Genes: COBRAProtein626 [genemark_Scaffold_651-abinit-gene-0.33]

351. GMP synthase (glutamine-hydrolysing), mitochondria (GMPS(glu)m)
   ATP + L-Glutamine + H2O + Xanthosine 5'-phosphate => AMP + L-Glutamate + GMP + 4 H+ + Diphosphate  (mitochondrion)
   Genes: COBRAProtein230 [maker_Scaffold_472-augustus-gene-0.38]

352. GTP-apyrase (GTPA)
   GTP + H2O => GDP + H+ + Phosphate  (cytoplasm)
   Genes: COBRAProtein626 [genemark_Scaffold_651-abinit-gene-0.33]

353. GTP:pyruvate 2-O-phosphotransferase, Cytosol (GTPOP)
   GDP + H+ + Phosphoenolpyruvate => GTP + Pyruvate  (cytoplasm)
   Genes: COBRAProtein389 [maker_Scaffold_138-augustus-gene-0.87]

354. nucleoside-diphosphate kinase, mitochondria (NDPKm)
   ATP + dADP => ADP + dATP  (mitochondrion)
   Genes: COBRAProtein638 [maker_Scaffold_431-augustus-gene-0.25]

355. nucleoside-triphosphate diphosphatase (GTP) (NTDP)
   GTP + H2O => GMP + H+ + Diphosphate  (cytoplasm)

356. nucleoside-triphosphate diphosphatase (XTP) (NTPD)
   H2O + XTP => H+ + Diphosphate + Xanthosine 5'-phosphate  (cytoplasm)

357. ribosylpyrimidine nucleosidase (RSPN)
   Guanosine + H2O => Guanine + D-Ribose  (cytoplasm)
   Genes: COBRAProtein627 [genemark_Scaffold_851-abinit-gene-0.10]

358. ATP:CDP phosphotransferase, mitochondria (ATCDm)
   ATP + CDP => ADP + CTP  (mitochondrion)
   Genes: COBRAProtein638 [maker_Scaffold_431-augustus-gene-0.25] or COBRAProtein664 [maker_Scaffold_1758-augustus-gene-0.14]

359. ATP:CMP phosphotransferase (ATCM)
   ATP + CMP => ADP + CDP  (cytoplasm)
   Genes: COBRAProtein665 [maker_Scaffold_123-augustus-gene-0.233]

360. ATP:dCDP phosphotransferase, mitochondria (ATDCDm)
   ATP + dCDP => ADP + dCTP  (mitochondrion)
   Genes: COBRAProtein638 [maker_Scaffold_431-augustus-gene-0.25] or COBRAProtein664 [maker_Scaffold_1758-augustus-gene-0.14]

361. ATP:dTDP phosphotransferase, mitochondria (ATDTDm)
   ATP + dTDP => ADP + dTTP  (mitochondrion)
   Genes: COBRAProtein638 [maker_Scaffold_431-augustus-gene-0.25] or COBRAProtein664 [maker_Scaffold_1758-augustus-gene-0.14]

362. ATP:dUDP phosphotransferase, mitochondria (ATDUDm)
   ATP + dUDP => ADP + dUTP  (mitochondrion)
   Genes: COBRAProtein638 [maker_Scaffold_431-augustus-gene-0.25] or COBRAProtein664 [maker_Scaffold_1758-augustus-gene-0.14]

363. ATP:UDP phosphotransferase (ATUD)
   ATP + UDP => ADP + UTP  (cytoplasm)
   Genes: COBRAProtein638 [maker_Scaffold_431-augustus-gene-0.25] or COBRAProtein664 [maker_Scaffold_1758-augustus-gene-0.14]

364. UTP:ammonia ligase (ADP-forming) (UTAL)
   ATP + Ammonium + UTP => ADP + CTP + 2 H+ + Phosphate  (cytoplasm)
   Genes: COBRAProtein676 [maker_Scaffold_835-augustus-gene-0.87]

365. UTP phosphohydrolase (UTPH)
   H2O + UTP => H+ + Phosphate + UDP  (cytoplasm)
   Genes: COBRAProtein626 [genemark_Scaffold_651-abinit-gene-0.33]

366. Uridine triphosphate pyrophosphohydrolase (UTPPH)
   H2O + UTP => H+ + Diphosphate + UMP  (cytoplasm)

367. Uridine 5'-monophosphate phosphohydrolase (UMPP)
   H2O + UMP => Phosphate + Uridine  (cytoplasm)
   Genes: COBRAProtein632 [maker_Scaffold_336-augustus-gene-0.62] or COBRAProtein631 [maker_Scaffold_1250-snap-gene-0.72]

368. ATP:uridine 5'-phosphotransferase (AUPT)
   ATP + Uridine => ADP + H+ + UMP  (cytoplasm)
   Genes: COBRAProtein666 [maker_Scaffold_2053-augustus-gene-0.13]

369. GTP:uridine 5'-phosphotransferase (GTUP)
   GTP + Uridine => GDP + H+ + UMP  (cytoplasm)
   Genes: COBRAProtein666 [maker_Scaffold_2053-augustus-gene-0.13]

370. ITP:uridine 5'-phosphotransferase (ITUP)
   ITP + Uridine => H+ + IDP + UMP  (cytoplasm)
   Genes: COBRAProtein666 [maker_Scaffold_2053-augustus-gene-0.13]

371. ATP:IDP phosphotransferase (ATID)
   ATP + IDP => ADP + ITP  (cytoplasm)
   Genes: COBRAProtein638 [maker_Scaffold_431-augustus-gene-0.25]

372. Inosine 5'-triphosphate pyrophosphohydrolase (ITPP)
   H2O + ITP => H+ + IMP + Diphosphate  (cytoplasm)

373. ITP-apyrase (ITPA)
   H+ + IDP + Phosphate => H2O + ITP  (cytoplasm)
   Genes: COBRAProtein626 [genemark_Scaffold_651-abinit-gene-0.33]

374. UTP---glucose-1-phosphate uridylyltransferase (UG1PUT)
   D-Glucose 1-phosphate + H+ + UTP => Diphosphate + UDP-glucose  (cytoplasm)
   Genes: COBRAProtein719 [maker_Scaffold_564-augustus-gene-0.104]

375. UDP-glucose 4-epimerase (UG4E)
   UDP-glucose <=> UDP-galactose  (cytoplasm)
   Genes: COBRAProtein81 [maker_Scaffold_332-augustus-gene-0.52]

376. UDP-glucose 6-dehydrogenase (UGDH)
   H2O + 2 Nicotinamide adenine dinucleotide + UDP-glucose => 3 H+ + 2 Nicotinamide adenine dinucleotide - reduced + UDP-D-glucuronate  (cytoplasm)
   Genes: COBRAProtein717 [maker_Scaffold_431-augustus-gene-0.24]

377. UDP-glucuronate glucuronohydrolase (UDPGLCURH)
   H2O + UDP-D-glucuronate => D-Glucuronate + H+ + UDP  (cytoplasm)
   Genes: COBRAProtein41 [maker_Scaffold_1851-snap-gene-0.13]

378. UDP-glucuronate decarboxylase (UGDC)
   H+ + UDP-D-glucuronate => CO2 + UDP-D-xylose  (cytoplasm)
   Genes: COBRAProtein716 [maker_Scaffold_576-augustus-gene-0.91]

379. ATP:UDP phosphotransferase, mitochondria (ATUDm)
   ATP + UDP => ADP + UTP  (mitochondrion)
   Genes: COBRAProtein638 [maker_Scaffold_431-augustus-gene-0.25] or COBRAProtein664 [maker_Scaffold_1758-augustus-gene-0.14]

380. Cytidine-5'-monophosphate phosphohydrolase (CMP)
   CMP + H2O => Cytidine + Phosphate  (cytoplasm)
   Genes: COBRAProtein632 [maker_Scaffold_336-augustus-gene-0.62] or COBRAProtein631 [maker_Scaffold_1250-snap-gene-0.72]

381. ATP:cytidine 5'-phosphotransferase (ATCY)
   ATP + Cytidine => ADP + CMP + H+  (cytoplasm)
   Genes: COBRAProtein666 [maker_Scaffold_2053-augustus-gene-0.13]

382. cytidine deaminase (CDDA)
   Cytidine + H+ + H2O => Ammonium + Uridine  (cytoplasm)
   Genes: COBRAProtein668 [maker_Scaffold_1493-augustus-gene-0.32]

383. Cytidine ribohydrolase (CYRH)
   Cytidine + H2O => Cytosine + D-Ribose  (cytoplasm)
   Genes: COBRAProtein627 [genemark_Scaffold_851-abinit-gene-0.10]

384. cytosine deaminase (CSDA)
   Cytosine + H+ + H2O => Ammonium + Uracil  (cytoplasm)
   Genes: COBRAProtein670 [genemark_Scaffold_1485-abinit-gene-0.5] or COBRAProtein669 [genemark_Scaffold_1020-abinit-gene-0.25]

385. GTP:cytidine 5'-phosphotransferase (GTCY)
   Cytidine + GTP => CMP + GDP + H+  (cytoplasm)
   Genes: COBRAProtein666 [maker_Scaffold_2053-augustus-gene-0.13]

386. orotidine-5'-phosphate decarboxylase (ORPDC)
   H+ + Orotidine 5'-phosphate => CO2 + UMP  (cytoplasm)
   Genes: COBRAProtein227 [genemark_Scaffold_756-abinit-gene-0.11]

387. UDP phosphohydrolase (UPH)
   H2O + UDP => H+ + Phosphate + UMP  (cytoplasm)
   Genes: COBRAProtein626 [genemark_Scaffold_651-abinit-gene-0.33]

388. alcohol dehydrogenase (ethanol, NADP), chloroplast (ALCDH(nadp)hi)
   Acetaldehyde + H+ + Nicotinamide adenine dinucleotide phosphate - reduced => Ethanol + Nicotinamide adenine dinucleotide phosphate  (chloroplast)
   Genes: COBRAProtein303 [genemark_Scaffold_52-abinit-gene-0.26] or COBRAProtein304 [maker_Scaffold_169-snap-gene-0.75] or COBRAProtein305 [maker_Scaffold_532-augustus-gene-0.59]

389. alcohol dehydrogenase (ethanol, NADP) (ALCDH(nadp)i)
   Acetaldehyde + H+ + Nicotinamide adenine dinucleotide phosphate - reduced => Ethanol + Nicotinamide adenine dinucleotide phosphate  (cytoplasm)
   Genes: COBRAProtein303 [genemark_Scaffold_52-abinit-gene-0.26] or COBRAProtein304 [maker_Scaffold_169-snap-gene-0.75] or COBRAProtein305 [maker_Scaffold_532-augustus-gene-0.59]

390. alcohol dehydrogenase (ethanol: NAD) (ALCDHi)
   Acetaldehyde + H+ + Nicotinamide adenine dinucleotide - reduced => Ethanol + Nicotinamide adenine dinucleotide  (cytoplasm)
   Genes: COBRAProtein305 [maker_Scaffold_532-augustus-gene-0.59]

391. alcohol dehydrogenase (ethanol: NAD), mitochondrial (ALCDHmi)
   Acetaldehyde + H+ + Nicotinamide adenine dinucleotide - reduced => Ethanol + Nicotinamide adenine dinucleotide  (mitochondrion)
   Genes: COBRAProtein305 [maker_Scaffold_532-augustus-gene-0.59]

392. aldehyde dehydrogenase (acetaldehyde, NAD) (ALDDH)
   Acetaldehyde + H2O + Nicotinamide adenine dinucleotide => Acetate + 2 H+ + Nicotinamide adenine dinucleotide - reduced  (cytoplasm)
   Genes: COBRAProtein105 [genemark_Scaffold_1312-abinit-gene-0.9] or COBRAProtein106 [maker_Scaffold_609-augustus-gene-0.65]

393. aldehyde dehydrogenase (acetaldehyde, NAD), mitochondrial (ALDDHm)
   Acetaldehyde + H2O + Nicotinamide adenine dinucleotide => Acetate + 2 H+ + Nicotinamide adenine dinucleotide - reduced  (mitochondrion)
   Genes: COBRAProtein678 [maker_Scaffold_1239-augustus-gene-0.38]

394. D-lactate dehydrogenase (cytochrome) (D-LACDHm)
   2 Ferricytochrome c + D-Lactate => 2 Ferrocytochrome c + 2 H+ + Pyruvate  (mitochondrion)
   Genes: (COBRAProtein679 [genemark_Scaffold_110-abinit-gene-0.9] and COBRAProtein680 [maker_Scaffold_395-augustus-gene-0.54]) or (COBRAProtein345 [maker_Scaffold_364-augustus-gene-0.28] and COBRAProtein510 [maker_Scaffold_3-augustus-gene-0.192]) or (COBRAProtein679 [genemark_Scaffold_110-abinit-gene-0.9] and COBRAProtein510 [maker_Scaffold_3-augustus-gene-0.192])

395. (R)-Lactaldehyde:NAD+ oxidoreductase (LALDD2)
   (R)-Lactaldehyde + Nicotinamide adenine dinucleotide <=> H+ + Methylglyoxal + Nicotinamide adenine dinucleotide - reduced  (cytoplasm)
   Genes: COBRAProtein349 [maker_Scaffold_234-augustus-gene-0.197]

396. L-lactate dehydrogenase (cytochrome) (LLDH(ferr)m)
   2 Ferricytochrome c + L-Lactate => 2 Ferrocytochrome c + 2 H+ + Pyruvate  (mitochondrion)
   Genes: COBRAProtein685 [maker_Scaffold_885-augustus-gene-0.77] and COBRAProtein510 [maker_Scaffold_3-augustus-gene-0.192]

397. L-Lactate dehydrogenase (ferricytochrome) (LLDH(ferr)x)
   2 Ferricytochrome c + L-Lactate => 2 Ferrocytochrome c + 2 H+ + Pyruvate  (glyoxysome)
   Genes: COBRAProtein510 [maker_Scaffold_3-augustus-gene-0.192] and COBRAProtein685 [maker_Scaffold_885-augustus-gene-0.77]

398. sphinganine 1-phosphate aldolase (SGPL11)
   Sphinganine 1-phosphate => Ethanolamine phosphate + Hexadecanal  (cytoplasm)
   Genes: COBRAProtein704 [genemark_Scaffold_846-abinit-gene-0.38]

399. sphingosine kinase (SPHK21)
   ATP + Sphingosine => ADP + H+ + Sphingosine 1-phosphate  (cytoplasm)
   Genes: COBRAProtein706 [snap_masked_Scaffold_394-abinit-gene-0.35] or COBRAProtein705 [snap_masked_Scaffold_394-abinit-gene-0.18]

400. trehalose-phosphatase (THP)
   H2O + alpha,alpha'-Trehalose 6-phosphate => Phosphate + Trehalose  (cytoplasm)
   Genes: COBRAProtein712 [maker_Scaffold_1236-augustus-gene-0.34] or COBRAProtein713 [maker_Scaffold_76-snap-gene-0.289]

401. isocitrate dehydrogenase (NAD) (ICDHm)
   Isocitrate + Nicotinamide adenine dinucleotide => 2-Oxoglutarate + CO2 + Nicotinamide adenine dinucleotide - reduced  (mitochondrion)
   Genes: COBRAProtein741 [maker_Scaffold_395-augustus-gene-0.52]